L-lysine biosynthesis II in an organism or community that the file does not name
Subsystem of BPE_RA7 (Devlin-Moyer/macaw), a genome-scale metabolic model of an organism or community that the file does not name. It holds 6 reactions and 7 genes.

1. aspartate semialdehyde dehydrogenase;aspartate-semialdehyde dehydrogenase;aspartate-beta-semialdehyde dehydrogenase (ASPARTATE-SEMIALDEHYDE-DEHYDROGENASE-RXN), EC 1.2.1.11
   L-aspartate-semialdehyde + NADP+ + phosphate ⇌ L-aspartyl-4-phosphate + NADPH + H+  (system)
   Genes: BP1484

2. aspartate kinase;aspartokinase (ASPARTATEKIN-RXN), EC 2.7.2.4
   ATP + L-aspartate ⇌ ADP + L-aspartyl-4-phosphate  (system)
   Genes: BP1913

3. 4-hydroxy-tetrahydrodipicolinate synthase (DIHYDRODIPICSYN-RXN), EC 4.3.3.7
   L-aspartate-semialdehyde + pyruvate → (2S,4S)-4-hydroxy-2,3,4,5-tetrahydrodipicolinate + H+ + H2O  (system)
   Genes: BP1570 or BP3687
   Evidence: PMID 20503968

4. 4-hydroxy-tetrahydrodipicolinate reductase (RXN-14014), EC 1.17.1.8
   (2S,4S)-4-hydroxy-2,3,4,5-tetrahydrodipicolinate + NADPH + H+ → (S)-2,3,4,5-tetrahydrodipicolinate + NADP+ + H2O  (system)
   Genes: BP2509
   Evidence: PMID 4378965

5. diaminopimelate epimerase (DIAMINOPIMEPIM-RXN), EC 5.1.1.7
   L,L-diaminopimelate ⇌ meso-diaminopimelate  (system)
   Genes: BP3074

6. diaminopimelate decarboxylase (DIAMINOPIMDECARB-RXN), EC 4.1.1.20
   meso-diaminopimelate + H+ → CO2 + L-lysine  (system)
   Genes: BP3653